Model Exported from COBRA Toolbox (muratakdogan06/Surrogate-guided-MOBO-for-PHB-production): genome-scale metabolic model of an organism or community that the file does not name
File model_with_PHA.xml in the GitHub repository muratakdogan06/Surrogate-guided-MOBO-for-PHB-production.

The model has 1710 reactions, 1349 metabolites and 1075 genes. Metabolites by compartment: cytosol 1162, extracellular 187.

Subsystems (reactions, genes):
- Fatty acid and Lipid: 344, 88
- Amino acid metabolism: 297, 271
- Carbohydrate metabolism: 240, 224
- Transporting system: 190, 258
- Metabolism of cofactors and vitamins: 186, 167
- Exchange reaction: 184, 2
- Nucleotide metabolism: 144, 77
- Cell wall and Capsule: 74, 26
- Other metabolic function: 29, 21
- Energy metabolism: 21, 37
- Exchange and demand reactions: 1, 0

Biomass reaction biomass: 0.25915 L-Alanine + 0.01567 NAD+ + 56.82 H2O + 0.143721 L-Aspartate + 56.8905 ATP + 0.25287 L-Glutamine + 0.00452 AMP + 0.14373 L-Asparagine + 0.25287 L-Glutamate + 0.00091 NADP+ + 0.0002 NADPH + 0.18095 L-Threonine + 0.20994 L-Serine + 0.396288 Glycine + 0.05504 L-Cysteine + 0.11005 L-Methionine + 0.26204 L-Isoleucine + 0.29797 L-Valine + 0.33635 L-Leucine + 0.31373 L-Lysine + 0.14372 L-Arginine + 0.156032 L-Proline + 0.079349 L-Histidine + 0.05277 L-Tryptophan + 0.17083 L-Phenylalanine + 0.10761 L-Tyrosine + 0.05183 UTP + 0.07836 GTP + 0.00023 Menaquinol8 + 0.0493 CTP + 0.00099 CMP + 0.00036 10-Formyltetrahydrofolate + 0.00336 Fe3+ + 0.00019 GDP + 0.00051 GMP + 0.01443 dATP + 0.00923 dGTP + 0.00025 CDP + 0.00923 dCTP + 0.01443 dTTP + 0.0312 Calcium + 0.3886 Potassium + 0.0992 Magnesium + 0.07373 Lipid composition of B. subtilis + 0.00194 Lipoteichoic acid content + 0.2716 Cell wall of B. subtilis => 56.82 H+ + 0.28628 Diphosphate + 56.82 ADP + 56.8058 Orthophosphate